Pathway: Glycolysis / Gluconeogenesis - Lacticaseibacillus paracasei Zhang
KEGG pathway lcz00010
Organism: Lacticaseibacillus paracasei Zhang (Prokaryotes > Bacteria > Bacilli > Lacticaseibacillus)
Projected from a reference pathway through KEGG orthologs, so not all of it need apply to this organism.
Class: Metabolism > Carbohydrate metabolism

Glycolysis (Embden-Meyerhof pathway), glucose => pyruvate (module M00001, complete in this genome):
1. alpha-D-Glucose => alpha-D-Glucose 6-phosphate. ATP + alpha-D-Glucose <=> ADP + alpha-D-Glucose 6-phosphate (R01786, EC 2.7.1.2). Catalysed by glucokinase: LCAZH_1649.
2. alpha-D-Glucose 6-phosphate <=> D-Fructose 6-phosphate (R13199, EC 5.3.1.9). Catalysed by glucose-6-phosphate isomerase: LCAZH_1110.
3. D-Fructose 6-phosphate => D-Fructose 1,6-bisphosphate. ATP + D-Fructose 6-phosphate <=> ADP + D-Fructose 1,6-bisphosphate (R00756, EC 2.7.1.11). Catalysed by 6-phosphofructokinase 1: LCAZH_1351.
4. D-Fructose 1,6-bisphosphate <=> Glycerone phosphate + D-Glyceraldehyde 3-phosphate (R01068, EC 4.1.2.13). Catalysed by fructose-bisphosphate aldolase, class II: LCAZH_0191, LCAZH_0464, LCAZH_0381.
5. Glycerone phosphate <=> D-Glyceraldehyde 3-phosphate. D-Glyceraldehyde 3-phosphate <=> Glycerone phosphate (R01015, EC 5.3.1.1). Catalysed by triosephosphate isomerase (TIM): LCAZH_0912, LCAZH_2697.
6. D-Glyceraldehyde 3-phosphate <=> 3-Phospho-D-glyceroyl phosphate. D-Glyceraldehyde 3-phosphate + Orthophosphate + NAD+ <=> 3-Phospho-D-glyceroyl phosphate + NADH + H+ (R01061, EC 1.2.1.12). Catalysed by glyceraldehyde 3-phosphate dehydrogenase (phosphorylating): LCAZH_0910.
7. 3-Phospho-D-glyceroyl phosphate <=> 3-Phospho-D-glycerate. ATP + 3-Phospho-D-glycerate <=> ADP + 3-Phospho-D-glyceroyl phosphate (R01512, EC 2.7.2.3). Catalysed by phosphoglycerate kinase: LCAZH_0911.
8. 3-Phospho-D-glycerate <=> 2-Phospho-D-glycerate. 2-Phospho-D-glycerate <=> 3-Phospho-D-glycerate (R01518, EC 5.4.2.11). Catalysed by 2,3-bisphosphoglycerate-dependent phosphoglycerate mutase: LCAZH_2312, LCAZH_2094, LCAZH_1691.
9. 2-Phospho-D-glycerate <=> Phosphoenolpyruvate. 2-Phospho-D-glycerate <=> Phosphoenolpyruvate + H2O (R00658, EC 4.2.1.11). Catalysed by enolase 1/2/3: LCAZH_0913, LCAZH_2410.
10. Phosphoenolpyruvate => Pyruvate. ATP + Pyruvate <=> ADP + Phosphoenolpyruvate (R00200, EC 2.7.1.40). Catalysed by pyruvate kinase: LCAZH_1352.

Gluconeogenesis, oxaloacetate => fructose-6P (module M00003, complete in this genome):
1. Oxaloacetate => Phosphoenolpyruvate. ATP + Oxaloacetate <=> ADP + Phosphoenolpyruvate + CO2 (R00341, EC 4.1.1.49). Catalysed by phosphoenolpyruvate carboxykinase (ATP): LCAZH_1813.
2. Phosphoenolpyruvate <=> 2-Phospho-D-glycerate. Reaction R00658 (LCAZH_0913, LCAZH_2410), as in step 9 of module M00001.
3. 2-Phospho-D-glycerate <=> 3-Phospho-D-glycerate. Reaction R01518 (LCAZH_2312, LCAZH_2094, LCAZH_1691), as in step 8 of module M00001.
4. 3-Phospho-D-glycerate <=> 3-Phospho-D-glyceroyl phosphate. Reaction R01512 (LCAZH_0911), as in step 7 of module M00001.
5. 3-Phospho-D-glyceroyl phosphate <=> D-Glyceraldehyde 3-phosphate. Reaction R01061 (LCAZH_0910), as in step 6 of module M00001.
6. D-Glyceraldehyde 3-phosphate <=> Glycerone phosphate. Reaction R01015 (LCAZH_0912, LCAZH_2697), as in step 5 of module M00001.
7. Glycerone phosphate + D-Glyceraldehyde 3-phosphate <=> D-Fructose 1,6-bisphosphate. Reaction R01068 (LCAZH_0191, LCAZH_0464, LCAZH_0381), as in step 4 of module M00001.
8. D-Fructose 1,6-bisphosphate => D-Fructose 6-phosphate. D-Fructose 1,6-bisphosphate + H2O <=> D-Fructose 6-phosphate + Orthophosphate (R00762, EC 3.1.3.11). Catalysed by fructose-1,6-bisphosphatase III: LCAZH_1985.

Pyruvate oxidation, pyruvate => acetyl-CoA (module M00307, complete in this genome):
1. Pyruvate + Thiamin diphosphate => 2-(alpha-Hydroxyethyl)thiamine diphosphate. Pyruvate + Thiamin diphosphate <=> 2-(alpha-Hydroxyethyl)thiamine diphosphate + CO2 (R00014, EC 1.2.4.1). Catalysed by pyruvate dehydrogenase E1 component subunit alpha: LCAZH_1299; pyruvate dehydrogenase E1 component subunit beta: LCAZH_1300.
2. 2-(alpha-Hydroxyethyl)thiamine diphosphate + Enzyme N6-(lipoyl)lysine <=> [Dihydrolipoyllysine-residue acetyltransferase] S-acetyldihydrolipoyllysine + Thiamin diphosphate (R03270, EC 1.2.4.1). Catalysed by pyruvate dehydrogenase E1 component subunit alpha: LCAZH_1299; pyruvate dehydrogenase E1 component subunit beta: LCAZH_1300.
3. [Dihydrolipoyllysine-residue acetyltransferase] S-acetyldihydrolipoyllysine <=> Acetyl-CoA + Enzyme N6-(dihydrolipoyl)lysine. Acetyl-CoA + Enzyme N6-(dihydrolipoyl)lysine <=> CoA + [Dihydrolipoyllysine-residue acetyltransferase] S-acetyldihydrolipoyllysine (R02569, EC 2.3.1.12). Catalysed by pyruvate dehydrogenase E2 component (dihydrolipoyllysine-residue acetyltransferase): LCAZH_1301.
- Alternative to steps 1-3: Pyruvate => Acetyl-CoA. Pyruvate + CoA + NAD+ <=> Acetyl-CoA + CO2 + NADH + H+ (R00209, EC 1.2.1.104). Catalysed by pyruvate dehydrogenase E1 component subunit alpha: LCAZH_1299; pyruvate dehydrogenase E1 component subunit beta: LCAZH_1300; dihydrolipoyl dehydrogenase: LCAZH_1302, LCAZH_1434; pyruvate dehydrogenase E2 component (dihydrolipoyllysine-residue acetyltransferase): LCAZH_1301.
4. Enzyme N6-(dihydrolipoyl)lysine <=> Enzyme N6-(lipoyl)lysine. Enzyme N6-(dihydrolipoyl)lysine + NAD+ <=> Enzyme N6-(lipoyl)lysine + NADH + H+ (R07618, EC 1.8.1.4). Catalysed by dihydrolipoyl dehydrogenase: LCAZH_1302, LCAZH_1434.

Further reactions:
- alpha-D-Glucose <=> beta-D-Glucose (R01602, EC 5.1.3.3). Catalysed by aldose 1-epimerase: LCAZH_0600.
- beta-D-Glucose => beta-D-Glucose 6-phosphate. ATP + beta-D-Glucose <=> ADP + beta-D-Glucose 6-phosphate (R01600, EC 2.7.1.2). Catalysed by glucokinase: LCAZH_1649.
- alpha-D-Glucose 6-phosphate <=> beta-D-Glucose 6-phosphate (R02739, EC 5.3.1.9). Catalysed by glucose-6-phosphate isomerase: LCAZH_1110.
- alpha-D-Glucose 6-phosphate <=> beta-D-Fructose 6-phosphate (R02740, EC 5.3.1.9). Catalysed by glucose-6-phosphate isomerase: LCAZH_1110.
- Pyruvate <=> Phosphoenolpyruvate. ATP + Pyruvate + Orthophosphate <=> AMP + Phosphoenolpyruvate + Diphosphate (R00206, EC 2.7.9.1). Catalysed by pyruvate, orthophosphate dikinase: LCAZH_2308.
- (S)-Lactate <=> Pyruvate. (S)-Lactate + NAD+ <=> Pyruvate + NADH + H+ (R00703, EC 1.1.1.27). Catalysed by L-lactate dehydrogenase: LCAZH_0554, LCAZH_2512, LCAZH_2572.
- Ethanol <=> Acetaldehyde. Ethanol + NAD+ <=> Acetaldehyde + NADH + H+ (R00754, EC 1.1.1.1). Catalysed by acetaldehyde dehydrogenase / alcohol dehydrogenase: LCAZH_0718.
- D-Glucose 1-phosphate <=> alpha-D-Glucose 6-phosphate (R00959, EC 5.4.2.2). Catalysed by phosphoglucomutase: LCAZH_0892.
- D-Glucose => alpha-D-Glucose 6-phosphate. Protein N(pi)-phospho-L-histidine + D-Glucose <=> Protein histidine + alpha-D-Glucose 6-phosphate (R02738, EC 2.7.1.199). Catalysed by sugar PTS system EIIA component: LCAZH_2693; maltose/glucose PTS system EIICB component: LCAZH_2683.
- Salicin => Salicin 6-phosphate. Protein N(pi)-phospho-L-histidine + Salicin <=> Protein histidine + Salicin 6-phosphate (R04394, EC 2.7.1.-). Catalysed by sugar PTS system EIIA component: LCAZH_2693.
- Salicin 6-phosphate => beta-D-Glucose 6-phosphate. Salicin 6-phosphate + H2O <=> Salicyl alcohol + beta-D-Glucose 6-phosphate (R05134, EC 3.2.1.86). Catalysed by 6-phospho-beta-glucosidase: LCAZH_0478, LCAZH_2639, LCAZH_1768, LCAZH_2151.
- Arbutin => Arbutin 6-phosphate. Protein N(pi)-phospho-L-histidine + Arbutin <=> Protein histidine + Arbutin 6-phosphate (R05132, EC 2.7.1.-). Catalysed by sugar PTS system EIIA component: LCAZH_2693.
- Arbutin 6-phosphate => beta-D-Glucose 6-phosphate. Arbutin 6-phosphate + H2O <=> Hydroquinone + beta-D-Glucose 6-phosphate (R05133, EC 3.2.1.86). Catalysed by 6-phospho-beta-glucosidase: LCAZH_0478, LCAZH_2639, LCAZH_1768, LCAZH_2151.

Modules complete in this genome:
- Glycolysis, core module involving three-carbon compounds (M00002)
- Gluconeogenesis, oxaloacetate => fructose-6P (M00003)
- Glycolysis (Embden-Meyerhof pathway), glucose => pyruvate (M00001)
- Pyruvate oxidation, pyruvate => acetyl-CoA (M00307)
